EMBL GEMs Mycobacterium komanii GPK 1020: Glycine, serine, alanine, and threonine metabolism
Organism: Mycobacterium komanii GPK 1020
3 reactions and 3 genes.
The model file names no subsystems; reactions are grouped by the subsystem or pathway that their identifiers have in BiGG, VMH, KEGG or MetaCyc, so a group may be only a fragment of its pathway.

- L-Homoserine + Nicotinamide adenine dinucleotide <=> L-Aspartate 4-semialdehyde + H+ + Nicotinamide adenine dinucleotide - reduced in the cytosol. HSDx (EC 1.1.1.3), encoded by WP_090276812.1.
- L-Allo-threonine => Acetaldehyde + Glycine in the cytosol. L-allo-Threonine Aldolase (EC 4.1.2.5), encoded by WP_090277473.1 or WP_090280753.1.
- L-Threonine => Acetaldehyde + Glycine in the cytosol. Threonine aldolase (EC 4.1.2.5), encoded by WP_090277473.1 or WP_090280753.1.